Sulfur metabolism in Corynebacterium diphtheriae NCTC 13129
Subsystem of 257309.4 (emmamglass/PATHGENN), a genome-scale metabolic model of Corynebacterium diphtheriae NCTC 13129. It holds 5 reactions and 7 genes.
The model file names no subsystems; reactions are grouped by the subsystem or pathway that their identifiers have in BiGG, VMH, KEGG or MetaCyc, so a group may be only a fragment of its pathway.
The model names genes by KEGG entries, such as cdi:DIP0650. These are probably homologs, not this organism's own genes.

1. thiosulfate:cyanide sulfurtranserase, EC 2.8.1.1
   HCN + H2S2O3 <=> Thiocyanate + Sulfite + H+  (cytosol)
   Genes: cdi:DIP0650 or bri:FDF13_08965 or cdi:DIP2099

2. alkanesulfonate, reduced-FMN:oxygen oxidoreductase, EC 1.14.14.5
   Alkanesulfonate + O2 + FMNH2 <=> RCHO + H2O + FMN + Sulfite  (cytosol)
   Genes: cdi:DIP1437

3. 3'-Phospho-5'-Adenylyl Sulfate 3'-Phosphohydrolase, EC 3.1.3.7
   H2O + 3-phosphoadenylylsulfate => Phosphate + APS  (cytosol)
   Genes: cdr:CDHC03_1396 or cdi:DIP0826

4. thiosulfate:6-decylubiquinone oxidoreductase, EC 1.8.5.2
   Decylubiquinone + 2 H2S2O3 <=> Decylubiquinol + Tetrathionate  (cytosol)
   Genes: alp:LPB137_09260

5. L-Homocysteine Hydrogen-Sulfide-Lyase (Deaminating; 2-Oxobutanoate-Forming), EC 4.4.1.2
   H2O + Homocysteine => NH3 + H+ + 2-Oxobutyrate + H2S  (cytosol)